Cofactor and Prosthetic Group Biosynthesis in Escherichia coli FAP1 (genome 1412834.4) (part 1 of 2)
Subsystem of BiGGr 1412834_4, a genome-scale metabolic model of Escherichia coli FAP1 (genome 1412834.4). It holds 221 reactions and 187 genes.
The model file names no subsystems; reactions are grouped by the subsystem or pathway that their identifiers have in BiGG, VMH, KEGG or MetaCyc, so a group may be only a fragment of its pathway.

1. 3,4-Dihydroxy-2-butanone-4-phosphate synthase, EC 4.1.99.12
   D-ribulose 5-phosphate(2-) -> (2S)-2-hydroxy-3-oxobutyl phosphate(2-) + formate + hydron  (cytosol)
   Genes: CKAPEBPO_03654

2. riboflavin synthase
   5-amino-6-(D-ribitylamino)uracil + (2S)-2-hydroxy-3-oxobutyl phosphate(2-) -> 6,7-dimethyl-8-(1-D-ribityl)lumazine + 2 H2O + phosphate  (cytosol)
   Genes: CKAPEBPO_00900

3. riboflavin synthase, EC 2.5.1.9
   2 6,7-dimethyl-8-(1-D-ribityl)lumazine -> 5-amino-6-(D-ribitylamino)uracil + riboflavin  (cytosol)
   Genes: CKAPEBPO_02163

4. Riboflavin kinase
   ATP(4-) + riboflavin -> FMN + ADP(3-) + hydron  (cytosol)
   Genes: CKAPEBPO_00542

5. Acid phosphatase (FMN)
   FMN + H2O -> phosphate + riboflavin  (cytosol)
   Genes: CKAPEBPO_04429 or CKAPEBPO_00934 or CKAPEBPO_01370

6. flavin reductase, EC 1.5.1.30, 1.5.1.41
   hydron + NADPH(4-) + riboflavin -> NADP(3-) + 1,5-dihydroriboflavin  (cytosol)
   Genes: CKAPEBPO_04459 or (CKAPEBPO_03285 and CKAPEBPO_03284)

7. glutathione oxidoreductase, EC 1.8.1.7
   glutathione disulfide(2-) + hydron + NADPH(4-) <-> 2 glutathionate(1-) + NADP(3-)  (cytosol)
   Genes: CKAPEBPO_04095

8. formaldehyde glutathione ligase (spontaneous), EC 4.4.1.22
   formaldehyde + glutathionate(1-) <-> S-(hydroxymethyl)glutathione(1-)  (cytosol)
   Genes: none (spontaneous)

9. formaldehyde dehydrogenase, EC 1.1.1, 1.1.1.284
   S-(hydroxymethyl)glutathione(1-) + NAD(1-) <-> S-formylglutathionate(1-) + hydron + NADH(2-)  (cytosol)
   Genes: CKAPEBPO_00849

10. S-Formylglutathione hydralase, EC 3.1.2.12
   S-formylglutathionate(1-) + H2O -> formate + glutathionate(1-) + hydron  (cytosol)
   Genes: CKAPEBPO_02683 or CKAPEBPO_00848

11. 5-amino-6-(5-phosphoribosylamino)uracil reductase, EC 1.1.1.193
   5-amino-6-(5-phospho-D-ribosylamino)uracil(2-) + hydron + NADPH(4-) -> 5-amino-6-(5-phosphoribitylamino)uracil(2-) + NADP(3-)  (cytosol)
   Genes: CKAPEBPO_00899

12. pyrimidine phosphatase, EC 3.1.3.-, 3.1.3.104
   5-amino-6-(5-phosphoribitylamino)uracil(2-) + H2O -> 5-amino-6-(D-ribitylamino)uracil + phosphate  (cytosol)
   Genes: CKAPEBPO_01370 or CKAPEBPO_04429

13. NADP phosphatase, EC 3.1.3.-, 3.1.3.1, 3.1.3.2
   H2O + NADP(3-) -> NAD(1-) + phosphate  (cytosol)

14. Sirohydrochlorin dehydrogenase (NAD)
   NAD(1-) + precorrin-2(7-) -> Sirohydrochlorin + hydron + NADH(2-)  (cytosol)
   Genes: CKAPEBPO_03961

15. Sirohydrochlorin ferrochelatase
   Sirohydrochlorin + iron(2+) -> 3 hydron + siroheme(8-)  (cytosol)
   Genes: CKAPEBPO_03961

16. coproporphyrinogen oxidase (O2 required), EC 1.3.3.3
   coproporphyrinogen III(4-) + 2 hydron + dioxygen -> 2 CO2 + 2 H2O + protoporphyrinogen(2-)  (cytosol)
   Genes: CKAPEBPO_02937

17. protoporphyrinogen oxidase (aerobic), EC 1.3.3.4
   1.5 dioxygen + protoporphyrinogen(2-) -> 3 H2O + protoporphyrinate  (cytosol)
   Genes: CKAPEBPO_04465

18. Ferrochelatase, EC 4.99.1.1
   iron(2+) + protoporphyrinate -> 2 hydron + ferroheme b(2-)  (cytosol)
   Genes: CKAPEBPO_00962 or CKAPEBPO_02932 or CKAPEBPO_01546

19. uroporphyrinogen decarboxylase (uroporphyrinogen III), EC 4.1.1.37
   4 hydron + uroporphyrinogen III(8-) -> 4 CO2 + coproporphyrinogen III(4-)  (cytosol)
   Genes: CKAPEBPO_00036

20. Oxygen Independent coproporphyrinogen-III oxidase, EC 1.3.98.3, 1.3.99.22
   2 (S)-S-adenosyl-L-methionine + coproporphyrinogen III(4-) -> 2 CO2 + 2 5'-deoxyadenosine + 2 L-methionine + protoporphyrinogen(2-)  (cytosol)
   Genes: CKAPEBPO_04485

21. 5'-deoxyadenosine nuclosidase
   5'-deoxyadenosine + H2O -> 5-deoxy-D-ribose + adenine  (cytosol)
   Genes: CKAPEBPO_00672

22. protoporphyrinogen oxidase (anaerobic), EC 1.3.3.4
   3 fumarate(2-) + protoporphyrinogen(2-) -> protoporphyrinate + 3 succinate(2-)  (cytosol)
   Genes: CKAPEBPO_04465

23. thiamine-phosphate diphosphorylase, EC 2.5.1.3
   4-amino-2-methyl-5-diphosphonatooxymethylpyrimidine(3-) + 4-methyl-5-(2-phosphonatooxyethyl)thiazole(2-) + hydron -> diphosphate(3-) + thiamine(1+) monophosphate(2-)  (cytosol)
   Genes: CKAPEBPO_00032

24. (L-seryl)adenylate synthase
   ATP(4-) + hydron + L-serine <-> diphosphate(3-) + L-seryl-AMP  (cytosol)
   Genes: CKAPEBPO_01065

25. enterochelin synthase
   3 2,3-dihydroxybenzoyl 5'-adenylate(1-) + 3 L-seryl-AMP -> 6 adenosine 5'-monophosphate(2-) + enterobactin + 9 hydron  (cytosol)
   Genes: CKAPEBPO_01061

26. phosphopantothenoylcysteine decarboxylase, EC 4.1.1.36
   N-[(R)-4-phosphonatopantothenoyl]-L-cysteinate(3-) + hydron -> CO2 + D-pantetheine 4'-phosphate(2-)  (cytosol)
   Genes: CKAPEBPO_04250

27. pantetheine-phosphate adenylyltransferase, EC 2.7.7.3
   ATP(4-) + hydron + D-pantetheine 4'-phosphate(2-) -> 3'-dephospho-CoA(2-) + diphosphate(3-)  (cytosol)
   Genes: CKAPEBPO_04244

28. dephospho-CoA kinase, EC 2.7.1.24
   ATP(4-) + 3'-dephospho-CoA(2-) -> ADP(3-) + coenzyme A(4-) + hydron  (cytosol)
   Genes: CKAPEBPO_00617

29. ThDP adenylyl transferase, EC 2.7.7
   ADP(3-) + hydron + thiamine(1+) diphosphate(3-) -> adenosine thiamine triphosphate(2-) + phosphate  (cytosol)

30. Acyl-carrier protein synthase
   Apoprotein + coenzyme A(4-) -> Acyl carrier protein + hydron + adenosine 3',5'-bismonophosphate(4-)  (cytosol)
   Genes: CKAPEBPO_03075 or CKAPEBPO_04064

31. FMN adenylyltransferase
   FMN + ATP(4-) + hydron -> FAD + diphosphate(3-)  (cytosol)
   Genes: CKAPEBPO_00542

32. nicotinamide-nucleotide adenylyltransferase, EC 2.7.7.1, 2.7.7.18
   ATP(4-) + hydron + NMN(-) -> NAD(1-) + diphosphate(3-)  (cytosol)
   Genes: CKAPEBPO_00506 or CKAPEBPO_01118

33. NAD diphosphatase, EC 3.6.1.22, 3.6.1.9
   H2O + NAD(1-) -> adenosine 5'-monophosphate(2-) + 2 hydron + NMN(-)  (cytosol)
   Genes: CKAPEBPO_00035 or CKAPEBPO_02913

34. 2,3-dihydro-2,3-dihydroxybenzoate dehydrogenase, EC 1.3.1.28
   2,3-dihydroxy-2,3-dihydrobenzoate + NAD(1-) <-> 2,3-dihydroxybenzoate + hydron + NADH(2-)  (cytosol)
   Genes: CKAPEBPO_01075

35. 2,3-dihydroxybenzoate adenylate synthase, EC 2.7.7.58
   2,3-dihydroxybenzoate + ATP(4-) + hydron -> 2,3-dihydroxybenzoyl 5'-adenylate(1-) + diphosphate(3-)  (cytosol)
   Genes: CKAPEBPO_01073

36. Glutamyl-tRNA reductase
   L-Glutamyl-tRNA(Glu) + hydron + NADPH(4-) -> TRNA (Glu) + (S)-4-amino-5-oxopentanoic acid + NADP(3-)  (cytosol)
   Genes: CKAPEBPO_01713

37. glutamate-1-semialdehyde aminotransferase, EC 5.4.3.8
   (S)-4-amino-5-oxopentanoic acid <-> 5-aminolevulinic acid  (cytosol)
   Genes: CKAPEBPO_00667

38. porphobilinogen synthase, EC 4.2.1.24
   2 5-aminolevulinic acid -> 2 H2O + hydron + porphobilinogen(1-)  (cytosol)
   Genes: CKAPEBPO_00858

39. 1-deoxy-D-xylulose 5-phosphate synthase, EC 2.2.1.7
   glyceraldehyde 3-phosphate(2-) + hydron + pyruvate -> CO2 + 1-deoxy-D-xylulose 5-phosphate(2-)  (cytosol)
   Genes: CKAPEBPO_00905

40. 1-deoxy-D-xylulose reductoisomerase, EC 1.1.1.267
   1-deoxy-D-xylulose 5-phosphate(2-) + hydron + NADPH(4-) -> 2-C-methyl-D-erythritol 4-phosphate(2-) + NADP(3-)  (cytosol)
   Genes: CKAPEBPO_00684

41. 2-C-methyl-D-erythritol 4-phosphate cytidylyltransferase, EC 2.7.7.60
   2-C-methyl-D-erythritol 4-phosphate(2-) + CTP(4-) + hydron -> 4-CDP-2-C-methyl-D-erythritol(2-) + diphosphate(3-)  (cytosol)
   Genes: CKAPEBPO_03268

42. 4-(cytidine 5'-diphospho)-2-C-methyl-D-erythritol kinase, EC 2.7.1.148
   4-CDP-2-C-methyl-D-erythritol(2-) + ATP(4-) -> 4-CDP-2-C-methyl-D-erythritol 2-phosphate(4-) + ADP(3-) + hydron  (cytosol)
   Genes: CKAPEBPO_01711

43. 2-C-methyl-D-erythritol 2,4-cyclodiphosphate synthase, EC 4.6.1.12
   4-CDP-2-C-methyl-D-erythritol 2-phosphate(4-) -> 2-C-methyl-D-erythritol 2,4-cyclic diphosphate(2-) + cytidine 5'-monophosphate(2-)  (cytosol)
   Genes: CKAPEBPO_03267

44. 2C-methyl-D-erythritol 2,4 cyclodiphosphate dehydratase
   2-C-methyl-D-erythritol 2,4-cyclic diphosphate(2-) + 2 Flavodoxin reduced + hydron -> 2 Flavodoxin semi oxidized + (2E)-4-hydroxy-3-methylbut-2-enyl diphosphate(3-) + H2O  (cytosol)
   Genes: (CKAPEBPO_03027 and CKAPEBPO_03411) or (CKAPEBPO_03027 and CKAPEBPO_01160)

45. 1-hydroxy-2-methyl-2-(E)-butenyl 4-diphosphate reductase (dmpp), EC 1.17.1.2
   (2E)-4-hydroxy-3-methylbut-2-enyl diphosphate(3-) + hydron + NADH(2-) -> prenyl diphosphate(3-) + H2O + NAD(1-)  (cytosol)
   Genes: CKAPEBPO_00546

46. dimethylallyltranstransferase, EC 2.5.1.1
   prenyl diphosphate(3-) + isopentenyl diphosphate(3-) -> geranyl diphosphate(3-) + diphosphate(3-)  (cytosol)
   Genes: CKAPEBPO_00906

47. geranyltranstransferase, EC 2.5.1.10
   geranyl diphosphate(3-) + isopentenyl diphosphate(3-) -> 2-trans,6-trans-farnesyl diphosphate(3-) + diphosphate(3-)  (cytosol)
   Genes: CKAPEBPO_00906

48. Undecaprenyl diphosphate synthase, EC 2.5.1, 2.5.1.31, 2.5.1.
   2-trans,6-trans-farnesyl diphosphate(3-) + 8 isopentenyl diphosphate(3-) -> 8 diphosphate(3-) + ditrans,polycis-undecaprenyl diphosphate(3-)  (cytosol)
   Genes: CKAPEBPO_00685

49. Heme O synthase
   2-trans,6-trans-farnesyl diphosphate(3-) + H2O + ferroheme b(2-) -> ferroheme o(2-) + diphosphate(3-)  (cytosol)
   Genes: CKAPEBPO_00916

50. Octaprenyl pyrophosphate synthase, EC 2.5.1.90
   2-trans,6-trans-farnesyl diphosphate(3-) + 5 isopentenyl diphosphate(3-) -> all-trans-octaprenyl diphosphate(3-) + 5 diphosphate(3-)  (cytosol)
   Genes: CKAPEBPO_03800

51. Hydroxybenzoate octaprenyltransferase, EC 2.5.1.39
   4-hydroxybenzoate + all-trans-octaprenyl diphosphate(3-) -> 4-hydroxy-3-octaprenylbenzoate + diphosphate(3-)  (cytosol)
   Genes: CKAPEBPO_00083

52. Octaprenyl-hydroxybenzoate decarboxylase, EC 4.1.1.98
   4-hydroxy-3-octaprenylbenzoate + hydron -> 2-octaprenylphenol + CO2  (cytosol)
   Genes: CKAPEBPO_02828 and CKAPEBPO_03260

53. 2-Octaprenylphenol hydroxylase (anaerobic)
   2-octaprenylphenol + 2 ATP(4-) + 3 H2O + NAD(1-) -> 3-(all-trans-octaprenyl)benzene-1,2-diol + 2 ADP(3-) + 3 hydron + NADH(2-) + 2 phosphate  (cytosol)

54. 2-octaprenyl-6-hydroxyphenol methylase, EC 2.1.1.222
   3-(all-trans-octaprenyl)benzene-1,2-diol + (S)-S-adenosyl-L-methionine -> 2-methoxy-6-(all-trans-octaprenyl)phenol + S-adenosyl-L-homocysteine zwitterion + hydron  (cytosol)
   Genes: CKAPEBPO_02755

55. 2-octaprenyl-6-methoxyphenol hydroxylase (NADPH)
   2-methoxy-6-(all-trans-octaprenyl)phenol + hydron + NADPH(4-) + dioxygen -> 6-methoxy-2-octaprenylhydroquinone + H2O + NADP(3-)  (cytosol)
   Genes: CKAPEBPO_03423

56. 2-Octaprenyl-6-methoxy-benzoquinol methylase, EC 2.1.1.201
   6-methoxy-2-octaprenylhydroquinone + (S)-S-adenosyl-L-methionine -> 5-methoxy-2-methyl-3-octaprenylhydroquinone + S-adenosyl-L-homocysteine zwitterion + hydron  (cytosol)
   Genes: CKAPEBPO_04450

57. 2-Octaprenyl-3-methyl-6-methoxy-1,4-benzoquinol hydroxylase (anaerobic)
   5-methoxy-2-methyl-3-octaprenylhydroquinone + 2 ATP(4-) + 3 H2O + NAD(1-) -> 3-demethylubiquinol-8 + 2 ADP(3-) + 3 hydron + NADH(2-) + 2 phosphate  (cytosol)

58. 3-Dimethylubiquinonol 3-methyltransferase, EC 2.1.1.64
   3-demethylubiquinol-8 + (S)-S-adenosyl-L-methionine -> S-adenosyl-L-homocysteine zwitterion + hydron + ubiquinol-8  (cytosol)
   Genes: CKAPEBPO_02755

59. nicotinate-nucleotide diphosphorylase (carboxylating), EC 2.4.2.19
   2 hydron + 5-O-phosphonato-alpha-D-ribofuranosyl diphosphate(5-) + quinolinate(2-) -> CO2 + nicotinate D-ribonucleotide(2-) + diphosphate(3-)  (cytosol)
   Genes: CKAPEBPO_00622

60. Nicotinate-nucleotide dimethylbenzimidazole phosphoribosyltransferase, EC 2.4.2.21
   5,6-dimethylbenzimidazole + nicotinate D-ribonucleotide(2-) -> alpha-ribazole 5'-phosphate(2-) + hydron + nicotinate  (cytosol)
   Genes: CKAPEBPO_02524

61. alpha-ribazole 5-phosphate phosphatase, EC 3.1.3.73
   alpha-ribazole 5'-phosphate(2-) + H2O -> phosphate + alpha-ribazole  (cytosol)
   Genes: CKAPEBPO_01117

62. Adenosylcobalamin 5'-phosphate synthase, EC 2.7.8.26
   adenosylcobinamide guanosyl diphosphate(1-) + alpha-ribazole -> cobamamide + guanosine 5'-monophosphate(2-) + hydron  (cytosol)
   Genes: CKAPEBPO_02525

63. cob(I)alamin adenosyltransferase, EC 2.5.1.17
   ATP(4-) + cob(I)alamin(1-) + hydron <-> cobamamide + triphosphate(4-)  (cytosol)
   Genes: CKAPEBPO_01776

64. Cobinamide adenyltransferase, EC 2.5.1.17
   ATP(4-) + cobinamide + hydron <-> adenosylcobinamide + triphosphate(4-)  (cytosol)
   Genes: CKAPEBPO_01776

65. Adenosyl cobinamide kinase, EC 2.7.1.156
   adenosylcobinamide + ATP(4-) -> adenosylcobinamide phosphate(1-) + ADP(3-) + hydron  (cytosol)
   Genes: CKAPEBPO_02526

66. Adenosyl cobinamide phosphate guanyltransferase, EC 2.7.7.62
   adenosylcobinamide phosphate(1-) + GTP(4-) + hydron -> adenosylcobinamide guanosyl diphosphate(1-) + diphosphate(3-)  (cytosol)
   Genes: CKAPEBPO_02526

67. FAD reductase
   FAD + hydron + NADH(2-) -> FADH2(2-) + NAD(1-)  (cytosol)
   Genes: CKAPEBPO_04459

68. Fe(III) reduction
   FADH2(2-) + 2 iron(3+) -> FAD + 2 iron(2+) + 2 hydron  (cytosol)
   Genes: CKAPEBPO_04459

69. SUF [2Fe-2S] Synthesis
   SufBCD scaffold complex + 2 SufSE with bound sulfur + ATP(4-) + FADH2(2-) + 2 iron(2+) + H2O -> FAD + SufBCD with bound [2Fe-2S] cluster + 2 SufSE sulfur acceptor complex + ADP(3-) + 7 hydron + phosphate  (cytosol)
   Genes: CKAPEBPO_02181 and CKAPEBPO_02184 and CKAPEBPO_02182 and CKAPEBPO_02183 and CKAPEBPO_02180

70. SUF [2Fe-2S] Transfer
   SufBCD with bound [2Fe-2S] cluster + 4 hydron -> di-mu-sulfido-diiron(2+) + SufBCD scaffold complex  (cytosol)
   Genes: CKAPEBPO_02183 and CKAPEBPO_02182 and CKAPEBPO_02185 and CKAPEBPO_02184

71. Biotin synthase
   di-mu-sulfido-diiron(2+) + (S)-S-adenosyl-L-methionine + (4R,5S)-dethiobiotin(1-) -> [2Fe-1S] desulfurated iron-sulfur cluster + biotinate + 5'-deoxyadenosine + hydron + L-methionine  (cytosol)
   Genes: CKAPEBPO_01299

72. SUF [2Fe-2S] regeneration
   [2Fe-1S] desulfurated iron-sulfur cluster + SufBCD scaffold complex + SufSE with bound sulfur + ATP(4-) + H2O -> SufBCD with bound [2Fe-2S] cluster + SufSE sulfur acceptor complex + ADP(3-) + 5 hydron + phosphate  (cytosol)
   Genes: CKAPEBPO_02181 and CKAPEBPO_02180 and CKAPEBPO_02183 and CKAPEBPO_02182 and CKAPEBPO_02184

73. SUF [2Fe-2S] Synthesis II
   SufBCD with bound [2Fe-2S] cluster + 2 SufSE with bound sulfur + ATP(4-) + FADH2(2-) + 2 iron(2+) + H2O -> FAD + SufBCD with two bound [2Fe-2S] clusters + 2 SufSE sulfur acceptor complex + ADP(3-) + 7 hydron + phosphate  (cytosol)
   Genes: CKAPEBPO_02181 and CKAPEBPO_02184 and CKAPEBPO_02182 and CKAPEBPO_02183 and CKAPEBPO_02180

74. SUF [4Fe-4S] Reduction
   SufBCD with two bound [2Fe-2S] clusters + FADH2(2-) + 2 hydron -> FAD + SufBCD with bound [4Fe-4S] cluster  (cytosol)
   Genes: CKAPEBPO_02183 and CKAPEBPO_02182 and CKAPEBPO_02184

75. SUF [4Fe-4S] Transfer
   SufBCD with bound [4Fe-4S] cluster + 4 hydron -> tetra-mu3-sulfido-tetrairon(2+) + SufBCD scaffold complex  (cytosol)
   Genes: CKAPEBPO_02183 and CKAPEBPO_02182 and CKAPEBPO_02185 and CKAPEBPO_02184

76. Lipoate synthase
   tetra-mu3-sulfido-tetrairon(2+) + Octanoate (protein bound) + 2 (S)-S-adenosyl-L-methionine + hydron + NAD(1-) -> di-mu-sulfido-diiron(2+) + Lipoate (protein bound) + 2 5'-deoxyadenosine + 2 iron(2+) + 2 L-methionine + NADH(2-)  (cytosol)
   Genes: CKAPEBPO_01107

77. ISC [2Fe-2S] Synthesis
   2 IscS with bound sulfur + IscU scaffold protein + FADH2(2-) + 2 iron(2+) -> FAD + 2 IscS sulfur acceptor protein + IscU with bound [2Fe-2S] cluster + 6 hydron  (cytosol)
   Genes: CKAPEBPO_03042 and CKAPEBPO_03041

78. ISC Cysteine desulfuration
   IscS sulfur acceptor protein + L-cysteine zwitterion -> IscS with bound sulfur + L-alanine  (cytosol)
   Genes: CKAPEBPO_03042

79. MoaD sulfuration (nadh, assumed)
   IscS with bound sulfur + MoaD Protein with bound AMP + NADH(2-) -> IscS sulfur acceptor protein + MoaD Protein with thiocarboxylate + adenosine 5'-monophosphate(2-) + NAD(1-)  (cytosol)
   Genes: CKAPEBPO_01308 and CKAPEBPO_03042

80. Molybdopterin synthase
   Cyclic pyranopterin monophosphate + 2 MoaD Protein with thiocarboxylate + copper(2+) -> 2 MoaD Protein with carboxylate + Molybdopterin + 5 hydron  (cytosol)
   Genes: CKAPEBPO_01309 and CKAPEBPO_01308

81. Molybdopterin synthase sulfurylase
   MoaD Protein with carboxylate + ATP(4-) + hydron -> MoaD Protein with bound AMP + diphosphate(3-)  (cytosol)
   Genes: CKAPEBPO_01352

82. Molybdopterin adenylyltransferase
   Molybdopterin + ATP(4-) + hydron -> Adenylated molybdopterin + diphosphate(3-)  (cytosol)
   Genes: CKAPEBPO_00527

83. Bis-molybdenum cofactor synthase
   Molybdenum cofactor + Adenylated molybdopterin -> Bis-molybdenum cofactor + adenosine 5'-monophosphate(2-) + copper(2+)  (cytosol)
   Genes: CKAPEBPO_01353

84. Bis-molybdopterin guanine dinucleotide synthase (single GDP)
   Bis-molybdenum cofactor + GTP(4-) + hydron -> Bis-molybdopterin mono-guanine dinucleotide + diphosphate(3-)  (cytosol)
   Genes: CKAPEBPO_04472 or (CKAPEBPO_04472 and CKAPEBPO_04471)

85. Bis-molybdopterin guanine dinucleotide synthase
   Bis-molybdopterin mono-guanine dinucleotide + GTP(4-) + hydron -> Bis-molybdopterin guanine dinucleotide + diphosphate(3-)  (cytosol)
   Genes: (CKAPEBPO_04472 and CKAPEBPO_04471) or CKAPEBPO_04472

86. Tungsten bispterin cofactor synthase
   Adenylated molybdopterin + Tungsten binding cofactor -> Tungsten bispterin cofactor + adenosine 5'-monophosphate(2-) + copper(2+)  (cytosol)
   Genes: CKAPEBPO_01353

87. Tungsten bispterin guanine dinucleotide synthase (single GDP)
   Tungsten bispterin cofactor + GTP(4-) + hydron -> Tungsten bispterin cofactor mono-guanine dinucleotide + diphosphate(3-)  (cytosol)
   Genes: (CKAPEBPO_04472 and CKAPEBPO_04471) or CKAPEBPO_04472

88. Tungsten bispterin guanine dinucleotide synthase
   Tungsten bispterin cofactor mono-guanine dinucleotide + GTP(4-) + hydron -> Tungsten bispterin cofactor guanine dinucleotide + diphosphate(3-)  (cytosol)
   Genes: (CKAPEBPO_04472 and CKAPEBPO_04471) or CKAPEBPO_04472

89. Tungsten pterin cofactor synthase
   Adenylated molybdopterin + 2 hydron + tungstate -> Tungsten binding cofactor + adenosine 5'-monophosphate(2-) + copper(2+) + H2O  (cytosol)
   Genes: CKAPEBPO_01353

90. Molybdenum cofactor synthase
   Adenylated molybdopterin + 2 hydron + molybdate -> Molybdenum cofactor + adenosine 5'-monophosphate(2-) + copper(2+) + H2O  (cytosol)
   Genes: CKAPEBPO_01353

91. Molybdopterin guanine dinucleotide synthase
   Molybdenum cofactor + GTP(4-) + hydron -> Molybdopterin guanine dinucleotide + diphosphate(3-)  (cytosol)
   Genes: (CKAPEBPO_04472 and CKAPEBPO_04471) or CKAPEBPO_04472

92. Molybdopterin cytidine dinucleotide synthase
   Molybdenum cofactor + CTP(4-) + hydron -> Molybdopterin cytosine dinucleotide + diphosphate(3-)  (cytosol)
   Genes: CKAPEBPO_03393

93. 1-hydroxy-2-methyl-2-(E)-butenyl 4-diphosphate reductase (ipdp), EC 1.17.1.2
   (2E)-4-hydroxy-3-methylbut-2-enyl diphosphate(3-) + hydron + NADH(2-) -> H2O + isopentenyl diphosphate(3-) + NAD(1-)  (cytosol)
   Genes: CKAPEBPO_00546

94. isopentenyl-diphosphate D-isomerase, EC 5.3.3.2
   isopentenyl diphosphate(3-) <-> prenyl diphosphate(3-)  (cytosol)
   Genes: CKAPEBPO_03405

95. NAD kinase, EC 2.7.1.23
   ATP(4-) + NAD(1-) -> ADP(3-) + hydron + NADP(3-)  (cytosol)
   Genes: CKAPEBPO_03126

96. FMN reductase
   FMN + hydron + NADPH(4-) -> FMNH2(2-) + NADP(3-)  (cytosol)
   Genes: CKAPEBPO_04459 or CKAPEBPO_01463 or (CKAPEBPO_03285 and CKAPEBPO_03284)

97. dihydrofolate reductase, EC 1.5.1.3
   dihydrofolate(2-) + hydron + NADPH(4-) <-> NADP(3-) + (6S)-5,6,7,8-tetrahydrofolate(2-)  (cytosol)
   Genes: CKAPEBPO_02104 or CKAPEBPO_00566

98. diaminohydroxyphosphoribosylaminopryrimidine deaminase (25drapp), EC 3.5.4.26
   2,5-diamino-6-(1-D-ribosylamino)pyrimidin-4(3H)-one 5'-phosphate(2-) + H2O + hydron -> 5-amino-6-(5-phospho-D-ribosylamino)uracil(2-) + ammonium  (cytosol)
   Genes: CKAPEBPO_00899

99. aspartate 1-decarboxylase, EC 4.1.1.11, 4.1.1.15
   L-aspartate(1-) + hydron -> beta-alanine + CO2  (cytosol)
   Genes: CKAPEBPO_00644

100. pantothenate synthase, EC 6.3.2.1
   beta-alanine + ATP(4-) + (R)-pantoate -> adenosine 5'-monophosphate(2-) + hydron + (R)-pantothenate + diphosphate(3-)  (cytosol)
   Genes: CKAPEBPO_00646

101. Biotin sulfoxide reductase, EC 1.-.-.-
   biotinate sulfoxide(1-) + hydron + NADPH(4-) -> biotinate + H2O + NADP(3-)  (cytosol)
   Genes: CKAPEBPO_04157

102. Biotin sulfoxide reductase
   biotinate sulfoxide(1-) + hydron + NADH(2-) -> biotinate + H2O + NAD(1-)  (cytosol)
   Genes: CKAPEBPO_04157

103. NAD nucleosidase, EC 3.2.2.5, 3.2.2.6, 3.5.1.-
   H2O + NAD(1-) -> ADP-D-ribose(2-) + hydron + nicotinamide  (cytosol)

104. Erythrose 4-phosphate dehydrogenase, EC 1.2.1.72
   D-erythrose 4-phosphate(2-) + H2O + NAD(1-) <-> 4-O-phosphonato-D-erythronate(3-) + 2 hydron + NADH(2-)  (cytosol)
   Genes: CKAPEBPO_03442 or CKAPEBPO_02284 or CKAPEBPO_01933

105. Erythronate 4-phosphate (4per) dehydrogenase, EC 1.1.1.290
   4-O-phosphonato-D-erythronate(3-) + NAD(1-) <-> hydron + NADH(2-) + (R)-3-hydroxy-2-oxo-4-(phosphonatoooxy)butanoate  (cytosol)
   Genes: CKAPEBPO_02837

106. 2-dehydropantoate 2-reductase, EC 1.1.1.169
   2-dehydropantoate + hydron + NADPH(4-) -> NADP(3-) + (R)-pantoate  (cytosol)
   Genes: CKAPEBPO_00910 or CKAPEBPO_04388

107. flavin reductase (NAD), EC 1.5.1.36, 1.5.1.41
   hydron + NADH(2-) + riboflavin -> NAD(1-) + 1,5-dihydroriboflavin  (cytosol)
   Genes: CKAPEBPO_04459

108. Pyridoxine 5'-phosphate synthase
   1-deoxy-D-xylulose 5-phosphate(2-) + NAD(1-) + 4-(phosphonatooxy)-L-threonine(2-) -> CO2 + 2 H2O + hydron + NADH(2-) + pyridoxine 5'-phosphate(2-) + phosphate  (cytosol)
   Genes: CKAPEBPO_03076 and CKAPEBPO_00570

109. FMN reductase
   FMN + hydron + NADH(2-) -> FMNH2(2-) + NAD(1-)  (cytosol)
   Genes: CKAPEBPO_01463 or CKAPEBPO_04459